Vitamin B2 metabolism in Bacteroides sp 1 1 14
Subsystem of AGORA2 Bacteroides sp 1 1 14, a genome-scale metabolic model of Bacteroides sp 1 1 14, version 2.01. It holds 14 reactions and 14 genes.

1. 3,4-Dihydroxy-2-butanone-4-phosphate synthase, EC 4.1.99.12
   D-ribulose 5-phosphate(2-) => 3,4-dihydroxy-2-butanone 4-phosphate + Formate + H+  (cytosol)
   Genes: 469585.3.4887_6.peg

2. riboflavin synthase, EC 2.5.1.9
   4-(1-D-Ribitylamino)-5-aminouracil + 3,4-dihydroxy-2-butanone 4-phosphate => 6,7-Dimethyl-8-(1-D-ribityl)lumazine + 2 H2O + phosphate  (cytosol)
   Genes: 469585.3."97_8.peg or 469585.3.98_8".peg

3. riboflavin synthase, EC 2.5.1.9
   2 6,7-Dimethyl-8-(1-D-ribityl)lumazine => 4-(1-D-Ribitylamino)-5-aminouracil + Riboflavin  (cytosol)
   Genes: 469585.3.3170_10.peg

4. Riboflavin Kinase, EC 2.7.1.26
   ATP + Riboflavin => ADP + FMN + H+  (cytosol)
   Genes: 469585.3.4719_17_19.peg

5. FMN Adenylyltransferase, EC 2.7.7.2
   ATP + FMN + H+ => FAD + Diphosphate  (cytosol)
   Genes: 469585.3.4719_17_19.peg

6. FMN reductase, EC 1.5.1.29
   FMN + H+ + NADPH => Reduced FMN + NADP+  (cytosol)
   Genes: 469585.3.peg.690

7. diaminohydroxyphosphoribosylaminopryrimidine deaminase (25drapp), EC 3.5.4.26
   2,5-Diamino-6-(ribosylamino)-4-(3H)-pyrimidinone 5-phosphate + H2O + H+ => 5-Amino-6-(5-phosphoribosylamino)uracil + Ammonium  (cytosol)
   Genes: 469585.3.3658_2_5.peg

8. 5-amino-6-(5-phosphoribosylamino)uracil reductase, EC 1.1.1.193
   5-Amino-6-(5-phosphoribosylamino)uracil + H+ + NADPH => 5-Amino-6-(5-phosphoribitylamino)uracil + NADP+  (cytosol)
   Genes: 469585.3.3658_2_5.peg

9. pyrimidine phosphatase, EC 3.1.3.-
   5-Amino-6-(5-phosphoribitylamino)uracil + H2O => 4-(1-D-Ribitylamino)-5-aminouracil + phosphate  (cytosol)

10. Ferroxidase, EC 1.16.3.1
   4 Fe2+ + 4 H+ + O2 => 4 Fe3+ + 2 H2O  (cytosol)
   Genes: 469585.3.peg.1388

11. GTP cyclohydrolase II, EC 3.5.4.25
   GTP + 3 H2O => 2,5-Diamino-6-hydroxy-4-(5-phosphoribosylamino)-pyrimidine + Formate + 2 H+ + Diphosphate  (cytosol)
   Genes: 469585.3.4887_6.peg

12. diaminohydroxyphosphoribosylaminopyrimidine deaminase, EC 3.5.4.26
   2,5-Diamino-6-hydroxy-4-(5-phosphoribosylamino)-pyrimidine + H2O + H+ => 5-Amino-6-(5-phosphoribosylamino)uracil + Ammonium  (cytosol)
   Genes: 469585.3.peg.3658

13. GTP diphosphokinase, EC 2.7.6.5
   ATP + GTP => AMP + Guanosine 3-diphosphate 5-triphosphate + H+  (cytosol)
   Genes: 469585.3.peg.1776 or 469585.3.peg.2412

14. 5-Nucleotidase (dTMP), EC 3.1.3.35, 3.1.3.5, 3.1.3.89
   H2O + NMN => phosphate + N-Ribosylnicotinamide  (cytosol)
   Genes: 469585.3.peg.4513 or (469585.3.peg.4777 and 469585.3.peg.4778)